A KEGG organism pathway
Organism: Bifidobacterium pseudolongum (Prokaryotes > Bacteria > Actinomycetota > Bifidobacterium)
Derived from the reference map by orthology, which does not show that the pathway is active here.

## Reactions
  Acetaldehyde => Acetyl-CoA. Acetaldehyde + CoA + NAD+ <=> Acetyl-CoA + NADH + H+ (R00228, EC 1.2.1.10). Catalysed by acetaldehyde dehydrogenase / alcohol dehydrogenase: AH67_02055.
  2-Carboxy-2,5-dihydro-5-oxofuran-2-acetate => 2-Oxo-2,3-dihydrofuran-5-acetate. 2-Carboxy-2,5-dihydro-5-oxofuran-2-acetate <=> 2-Oxo-2,3-dihydrofuran-5-acetate + CO2 (R03470, EC 4.1.1.44). Catalysed by 4-carboxymuconolactone decarboxylase: AH67_00605.
  1-Hydroxymethylnaphthalene => 1-Naphthaldehyde. 1-Hydroxymethylnaphthalene + NAD+ <=> 1-Naphthaldehyde + NADH + H+ (R06917, EC 1.1.1.1). Catalysed by acetaldehyde dehydrogenase / alcohol dehydrogenase: AH67_02055.
  (2-Naphthyl)methanol => 2-Naphthaldehyde. (2-Naphthyl)methanol + NAD+ <=> 2-Naphthaldehyde + NADH + H+ (R06927, EC 1.1.1.1). Catalysed by acetaldehyde dehydrogenase / alcohol dehydrogenase: AH67_02055.

Name of this pathway: Degradation of aromatic compounds - Bifidobacterium pseudolongum
KEGG pathway bpsp01220
Class: Pathway map
